Glycerophospholipid metabolism in Streptococcus sanguinis SK115 (part 1 of 2)
Subsystem of AGORA2 Streptococcus sanguinis SK115, a genome-scale metabolic model of Streptococcus sanguinis SK115, version 2.01. It holds 196 reactions and 50 genes.

1. CDPcholine:1-alkenyl-2-acylglycerol cholinephosphotransferase
   1-Alkenyl-2-acylglycerol + CDPcholine <=> Choline plasmalogen + CMP + H+  (cytosol)
   Genes: WP_002907169.1

2. 14-methyl-hexa-decanoyl-ACP[acyl-carrier-protein] transferase, EC 2.3.1.180
   14-methyl-hexa-decanoyl-ACP + CoA <=> acyl carrier protein + fa12coa,Anteiso-C17:0 CoA Anteisoheptadecanoyl-CoA  (cytosol)
   Genes: HMPREF9382_RS00520 or WP_002908091.1

3. 2-methylbutanoyl-CoA[acyl-carrier-protein] transferase, EC 2.3.1.180
   2-methylbutanoyl-CoA(4-) + acyl carrier protein <=> 2-methylbutanoyl-ACP,2-methylbutyryl-ACP + CoA  (cytosol)
   Genes: HMPREF9382_RS00520 or WP_002908091.1

4. 12-methyl-tetra-decanoyl-ACP[acyl-carrier-protein] transferase, EC 2.3.1.180
   12-methyl-tetra-decanoyl-ACP + CoA <=> acyl carrier protein + fa4coa,Anteiso-C15:0 CoA Anteisopentadecanoyl-CoA  (cytosol)
   Genes: HMPREF9382_RS00520 or WP_002908091.1

5. 2-methylpropionyl-CoA[acyl-carrier-protein] transferase, EC 2.3.1.180
   acyl carrier protein + isobutyryl-CoA(4-) <=> 2-methylpropionyl-ACP,isobutyryl-ACP + CoA  (cytosol)
   Genes: WP_002908091.1 or HMPREF9382_RS00520

6. 14-methyl-pentadecanoyl-ACP[acyl-carrier-protein] transferase, EC 2.3.1.180
   14-methyl-pentadecanoyl-ACP + CoA <=> acyl carrier protein + fa6coa,Iso-C16:0 CoA Isohexadecanoyl-CoA  (cytosol)
   Genes: WP_002908091.1 or HMPREF9382_RS00520

7. 15-methyl-hexa-decanoyl-ACP[acyl-carrier-protein] transferase, EC 2.3.1.180
   15-methyl-hexa-decanoyl-ACP + CoA <=> acyl carrier protein + fa11coa, Iso-C17:0 CoA Isoheptadecanoyl-CoA  (cytosol)
   Genes: WP_002908091.1 or HMPREF9382_RS00520

8. 13-methyl-tetra-decanoyl-ACP[acyl-carrier-protein] transferase, EC 2.3.1.180
   13-methyl-tetra-decanoyl-ACP + CoA <=> acyl carrier protein + fa3coa,Iso-C15:0 CoA Isopentadecanoyl-CoA  (cytosol)
   Genes: HMPREF9382_RS00520 or WP_002908091.1

9. 12-methyl-tridecanoyl-ACP[acyl-carrier-protein] transferase, EC 2.3.1.180
   12-methyl-tridecanoyl-ACP + CoA <=> acyl carrier protein + fa1coa,Iso-C14:0 CoA Isotetradecanoyl-CoA  (cytosol)
   Genes: WP_002908091.1 or HMPREF9382_RS00520

10. 3-methylbutanoyl-CoA[acyl-carrier-protein] transferase, EC 2.3.1.180
   acyl carrier protein + Isovaleryl-CoA <=> 3-methylbutanoyl-ACP,isovaleryl-ACP + CoA  (cytosol)
   Genes: HMPREF9382_RS00520 or WP_002908091.1

11. Malonyl CoAacyl carrier protein S malonyltransferase
   acyl carrier protein + Malonyl-CoA => CoA + Malonyl-[acyl-carrier protein]  (cytosol)
   Genes: WP_002908091.1 or HMPREF9382_RS00520

12. hexadecanoyl-ACP[acyl-carrier-protein] transferase, EC 2.3.1.180
   CoA + Palmitoyl-ACP (n-C16:0ACP) <=> acyl carrier protein + Palmitoyl-CoA (n-C16:0CoA)  (cytosol)
   Genes: WP_002908091.1 or HMPREF9382_RS00520

13. stearyl-ACP[acyl-carrier-protein] transferase, EC 2.3.1.180
   CoA + Octadecanoyl-ACP (n-C18:0ACP) <=> acyl carrier protein + Stearoyl-CoA (n-C18:0CoA)  (cytosol)
   Genes: HMPREF9382_RS00520 or WP_002908091.1

14. tetradecanoyl-ACP[acyl-carrier-protein] transferase, EC 2.3.1.180
   CoA + Myristoyl-ACP (n-C14:0ACP) <=> acyl carrier protein + Tetradecanoyl-CoA (n-C14:0CoA)  (cytosol)
   Genes: WP_002908091.1 or HMPREF9382_RS00520

15. myristoyl-1-acylglycerol-3-phosphate O-acyltransferase, EC 2.3.1.51
   1-tetradecanoyl-sn-glycerol 3-phosphate + Tetradecanoyl-CoA (n-C14:0CoA) => CoA + 1,2-ditetradecanoyl-sn-glycerol 3-phosphate  (cytosol)
   Genes: HMPREF9382_RS05775 or WP_002907001.1

16. CDP-diacylglycerol synthetase (n-C14:0), EC 2.7.7.41
   CTP + H+ + 1,2-ditetradecanoyl-sn-glycerol 3-phosphate => CDP-1,2-ditetradecanoylglycerol + Diphosphate  (cytosol)
   Genes: WP_002907967.1 or HMPREF9382_RS01160

17. Phosphatidylglycerol synthase (n-C14:0), EC 2.7.8.5
   CDP-1,2-ditetradecanoylglycerol + Glycerol 3-phosphate => CMP + H+ + Phosphatidylglycerophosphate (ditetradecanoyl, n-C14:0)  (cytosol)
   Genes: HMPREF9382_RS02670 or WP_002907613.1

18. phosphatidylglycerol phosphate phosphatase (n-C14:0), EC 3.1.3.27
   H2O + Phosphatidylglycerophosphate (ditetradecanoyl, n-C14:0) => Phosphatidylglycerol (ditetradecanoyl, n-C14:0) + phosphate  (cytosol)
   Genes: HMPREF9382_RS06125

19. myristoyl-cardiolipin synthase, EC 2.7.8.-
   2 Phosphatidylglycerol (ditetradecanoyl, n-C14:0) <=> cardiolipin (tetratetradecanoyl, n-C14:0) + Glycerol  (cytosol)
   Genes: HMPREF9382_RS01900

20. palmitoyl-cardiolipin synthase, EC 2.7.8.-
   2 Phosphatidylglycerol (dihexadecanoyl, n-C16:0) <=> cardiolipin (tetrahexadecanoyl, n-C16:0) + Glycerol  (cytosol)
   Genes: HMPREF9382_RS01900

21. stearoyl-cardiolipin synthase, EC 2.7.8.-
   2 Phosphatidylglycerol (dioctadecanoyl, n-C18:0) <=> cardiolipin (tetraoctadecanoyl, n-C18:0) + Glycerol  (cytosol)
   Genes: HMPREF9382_RS01900

22. anteisopentadecanoyl-cardiolipin synthase, EC 2.7.8.-
   2 Phosphatidylglycerol (12-methyl-tetradecanoyl, anteiso-C15) <=> cardiolipin (12-methyl-tetradecanoyl, anteiso-C15) + Glycerol  (cytosol)
   Genes: HMPREF9382_RS01900

23. anteisoheptadecanoyl-cardiolipin synthase, EC 2.7.8.-
   2 Phosphatidylglycerol (14-methyl-hexadecanoyl, anteiso-C17) <=> cardiolipin (14-methyl-hexadecanoyl, anteiso-C17) + Glycerol  (cytosol)
   Genes: HMPREF9382_RS01900

24. isotetradecanoyl-cardiolipin synthase, EC 2.7.8.-
   2 Phosphatidylglycerol (12-methyltridecanoyl, iso-C14) <=> cardiolipin (12-methyl-tridecanoyl, iso-C14) + Glycerol  (cytosol)
   Genes: HMPREF9382_RS01900

25. isopentadecanoyl-cardiolipin synthase, EC 2.7.8.-
   2 Phosphatidylglycerol (13-methyltetradecanoyl, iso-C15) <=> cardiolipin (13-methyl-tetradecanoyl, iso-C15) + Glycerol  (cytosol)
   Genes: HMPREF9382_RS01900

26. isohexadecanoyl-cardiolipin synthase, EC 2.7.8.-
   2 Phosphatidylglycerol (14-methylpentadecanoyl, iso-C16) <=> cardiolipin (14-methyl-pentadecanoyl, iso-C16) + Glycerol  (cytosol)
   Genes: HMPREF9382_RS01900

27. isoheptadecanoyl-cardiolipin synthase, EC 2.7.8.-
   2 Phosphatidylglycerol (15-methyl-hexadecanoyl, iso-C17) <=> cardiolipin (15-methyl-hexadecanoyl, iso-C17) + Glycerol  (cytosol)
   Genes: HMPREF9382_RS01900

28. Glycerol dehydrogenase, EC 1.1.1.6
   Glycerol + NAD+ => glycerone + H+ + NADH  (cytosol)
   Genes: (HMPREF9382_RS03870 or WP_002907355.1) or (WP_002907355.1 or HMPREF9382_RS03870)

29. Glycerol Kinase, EC 2.7.1.30
   ATP + Glycerol => ADP + Glycerol 3-phosphate + H+  (cytosol)
   Genes: WP_002905838.1 or HMPREF9382_RS10975

30. glycerol-3-phosphate acyltransferase (C12:0), EC 2.3.1.15
   Dodecanoyl-ACP (n-C12:0ACP) + Glycerol 3-phosphate => 1-acyl-sn-glycerol 3-phosphate(2-) + acyl carrier protein  (cytosol)
   Genes: WP_002906497.1 or (HMPREF9382_RS02445 and HMPREF9382_RS08125)

31. 1-tetradecanoyl-sn-glycerol 3-phosphate O-acyltransferase (n-C12:0), EC 2.3.1.51
   1-acyl-sn-glycerol 3-phosphate(2-) + Dodecanoyl-ACP (n-C12:0ACP) => acyl carrier protein + 1,2-didodecanoyl-sn-glycerol 3-phosphate  (cytosol)
   Genes: HMPREF9382_RS05775 or WP_002907001.1

32. CDP-diacylglycerol synthetase (n-C12:0), EC 2.7.7.41
   CTP + H+ + 1,2-didodecanoyl-sn-glycerol 3-phosphate => CDP-1,2-didodecanoylglycerol + Diphosphate  (cytosol)
   Genes: HMPREF9382_RS01160 or WP_002907967.1

33. Phosphatidylglycerol synthase (n-C12:0), EC 2.7.8.5
   CDP-1,2-didodecanoylglycerol + Glycerol 3-phosphate => CMP + H+ + Phosphatidylglycerophosphate (didodecanoyl, n-C12:0)  (cytosol)
   Genes: WP_002907613.1 or HMPREF9382_RS02670

34. phosphatidylglycerol phosphate phosphatase (n-C14:0), EC 3.1.3.27
   H2O + Phosphatidylglycerophosphate (didodecanoyl, n-C12:0) => Phosphatidylglycerol (didodecanoyl, n-C12:0) + phosphate  (cytosol)
   Genes: HMPREF9382_RS06125

35. Phosphatidylserine syntase (n-C12:0), EC 2.7.8.8
   CDP-1,2-didodecanoylglycerol + L-serine => CMP + H+ + phosphatidylserine (didodecanoyl, n-C12:0)  (cytosol)
   Genes: HMPREF9382_RS07135

36. Phosphatidylserine decarboxylase (n-C12:0), EC 4.1.1.65
   H+ + phosphatidylserine (didodecanoyl, n-C12:0) => CO2 + phosphatidylethanolamine (didodecanoyl, n-C12:0)  (cytosol)
   Genes: HMPREF9382_RS07140 or WP_002906719.1

37. Lysophospholipase L1 (2-acylglycerophosphotidate, n-C12:0), EC 3.1.1.5
   1-acyl-sn-glycerol 3-phosphate(2-) + H2O => laurate + Glycerol 3-phosphate + H+  (cytosol)
   Genes: HMPREF9382_RS01075

38. glycerol-3-phosphate acyltransferase (C14:0), EC 2.3.1.15
   Glycerol 3-phosphate + Myristoyl-ACP (n-C14:0ACP) => 1-tetradecanoyl-sn-glycerol 3-phosphate + acyl carrier protein  (cytosol)
   Genes: WP_002906497.1 or (HMPREF9382_RS08125 and HMPREF9382_RS02445)

39. 1-tetradecanoyl-sn-glycerol 3-phosphate O-acyltransferase (n-C14:0), EC 2.3.1.51
   1-tetradecanoyl-sn-glycerol 3-phosphate + Myristoyl-ACP (n-C14:0ACP) => acyl carrier protein + 1,2-ditetradecanoyl-sn-glycerol 3-phosphate  (cytosol)
   Genes: HMPREF9382_RS05775 or WP_002907001.1

40. Lysophospholipase L1 (2-acylglycerophosphotidate, n-C14:0), EC 3.1.1.5
   1-tetradecanoyl-sn-glycerol 3-phosphate + H2O => Glycerol 3-phosphate + H+ + tetradecanoate (n-C14:0)  (cytosol)
   Genes: HMPREF9382_RS01075

41. glycerol-3-phosphate acyltransferase (C14:1), EC 2.3.1.15
   Glycerol 3-phosphate + cis-tetradec-7-enoyl-[acyl-carrier protein] (n-C14:1) => 1-tetradec-7-enoyl-sn-glycerol 3-phosphate + acyl carrier protein  (cytosol)
   Genes: WP_002906497.1 or (HMPREF9382_RS08125 and HMPREF9382_RS02445)

42. 1-tetradec-7-enoyl-sn-glycerol 3-phosphate O-acyltransferase (n-C14:1), EC 2.3.1.51
   1-tetradec-7-enoyl-sn-glycerol 3-phosphate + cis-tetradec-7-enoyl-[acyl-carrier protein] (n-C14:1) => acyl carrier protein + 1,2-ditetradec-7-enoyl-sn-glycerol 3-phosphate  (cytosol)
   Genes: HMPREF9382_RS05775 or WP_002907001.1

43. CDP-diacylglycerol synthetase (n-C14:1), EC 2.7.7.41
   CTP + H+ + 1,2-ditetradec-7-enoyl-sn-glycerol 3-phosphate => CDP-1,2-ditetradec-7-enoylglycerol + Diphosphate  (cytosol)
   Genes: HMPREF9382_RS01160 or WP_002907967.1

44. Phosphatidylglycerol synthase (n-C14:1), EC 2.7.8.5
   CDP-1,2-ditetradec-7-enoylglycerol + Glycerol 3-phosphate => CMP + H+ + Phosphatidylglycerophosphate (ditetradec-7-enoyl, n-C14:1)  (cytosol)
   Genes: WP_002907613.1 or HMPREF9382_RS02670

45. phosphatidylglycerol phosphate phosphatase (n-C14:1), EC 3.1.3.27
   H2O + Phosphatidylglycerophosphate (ditetradec-7-enoyl, n-C14:1) => Phosphatidylglycerol (ditetradec-7-enoyl, n-C14:1) + phosphate  (cytosol)
   Genes: HMPREF9382_RS06125

46. Phosphatidylserine syntase (n-C14:1), EC 2.7.8.8
   CDP-1,2-ditetradec-7-enoylglycerol + L-serine => CMP + H+ + phosphatidylserine (ditetradec-7-enoyl, n-C14:1)  (cytosol)
   Genes: HMPREF9382_RS07135

47. Phosphatidylserine decarboxylase (n-C14:1), EC 4.1.1.65
   H+ + phosphatidylserine (ditetradec-7-enoyl, n-C14:1) => CO2 + phosphatidylethanolamine (ditetradec-7-enoyl, n-C14:1)  (cytosol)
   Genes: WP_002906719.1 or HMPREF9382_RS07140

48. Lysophospholipase L1 (2-acylglycerophosphotidate, n-C14:1), EC 3.1.1.5
   1-tetradec-7-enoyl-sn-glycerol 3-phosphate + H2O => Glycerol 3-phosphate + H+ + tetradecenoate (n-C14:1)  (cytosol)
   Genes: HMPREF9382_RS01075

49. glycerol-3-phosphate acyltransferase (C16:0), EC 2.3.1.15
   Glycerol 3-phosphate + Palmitoyl-ACP (n-C16:0ACP) => 1-hexadecanoyl-sn-glycerol 3-phosphate + acyl carrier protein  (cytosol)
   Genes: WP_002906497.1 or (HMPREF9382_RS08125 and HMPREF9382_RS02445)

50. palmitoyl-1-acylglycerol-3-phosphate O-acyltransferase, EC 2.3.1.51
   1-hexadecanoyl-sn-glycerol 3-phosphate + Palmitoyl-CoA (n-C16:0CoA) => CoA + 1,2-dihexadecanoyl-sn-glycerol 3-phosphate  (cytosol)
   Genes: HMPREF9382_RS05775 or WP_002907001.1

51. CDP-diacylglycerol synthetase (n-C16:0), EC 2.7.7.41
   CTP + H+ + 1,2-dihexadecanoyl-sn-glycerol 3-phosphate => CDP-1,2-dihexadecanoylglycerol + Diphosphate  (cytosol)
   Genes: WP_002907967.1 or HMPREF9382_RS01160

52. Phosphatidylglycerol synthase (n-C16:0), EC 2.7.8.5
   CDP-1,2-dihexadecanoylglycerol + Glycerol 3-phosphate => CMP + H+ + Phosphatidylglycerophosphate (dihexadecanoyl, n-C16:0)  (cytosol)
   Genes: WP_002907613.1 or HMPREF9382_RS02670

53. phosphatidylglycerol phosphate phosphatase (n-C16:0), EC 3.1.3.27
   H2O + Phosphatidylglycerophosphate (dihexadecanoyl, n-C16:0) => Phosphatidylglycerol (dihexadecanoyl, n-C16:0) + phosphate  (cytosol)
   Genes: HMPREF9382_RS06125

54. Phosphatidylserine syntase (n-C16:0), EC 2.7.8.8
   CDP-1,2-dihexadecanoylglycerol + L-serine => CMP + H+ + phosphatidylserine (dihexadecanoyl, n-C16:0)  (cytosol)
   Genes: HMPREF9382_RS07135

55. Phosphatidylserine decarboxylase (n-C16:0), EC 4.1.1.65
   H+ + phosphatidylserine (dihexadecanoyl, n-C16:0) => CO2 + phosphatidylethanolamine (dihexadecanoyl, n-C16:0)  (cytosol)
   Genes: WP_002906719.1 or HMPREF9382_RS07140

56. 1-hexadecanoyl-sn-glycerol 3-phosphate O-acyltransferase (n-C16:0), EC 2.3.1.51
   1-hexadecanoyl-sn-glycerol 3-phosphate + Palmitoyl-ACP (n-C16:0ACP) => acyl carrier protein + 1,2-dihexadecanoyl-sn-glycerol 3-phosphate  (cytosol)
   Genes: HMPREF9382_RS05775 or WP_002907001.1

57. Lysophospholipase L1 (2-acylglycerophosphotidate, n-C16:0), EC 3.1.1.5
   1-hexadecanoyl-sn-glycerol 3-phosphate + H2O => Glycerol 3-phosphate + H+ + Hexadecanoate (n-C16:0)  (cytosol)
   Genes: HMPREF9382_RS01075

58. glycerol-3-phosphate acyltransferase (C16:1), EC 2.3.1.15
   Glycerol 3-phosphate + cis-hexadec-9-enoyl-[acyl-carrier protein] (n-C16:1) => 1-hexadec-9-enoyl-sn-glycerol 3-phosphate + acyl carrier protein  (cytosol)
   Genes: WP_002906497.1 or (HMPREF9382_RS08125 and HMPREF9382_RS02445)

59. 1-hexadec-7-enoyl-sn-glycerol 3-phosphate O-acyltransferase (n-C16:1), EC 2.3.1.51
   1-hexadec-9-enoyl-sn-glycerol 3-phosphate + cis-hexadec-9-enoyl-[acyl-carrier protein] (n-C16:1) => acyl carrier protein + 1,2-dihexadec-9-enoyl-sn-glycerol 3-phosphate  (cytosol)
   Genes: HMPREF9382_RS05775 or WP_002907001.1

60. CDP-diacylglycerol synthetase (n-C16:1), EC 2.7.7.41
   CTP + H+ + 1,2-dihexadec-9-enoyl-sn-glycerol 3-phosphate => CDP-1,2-dihexadec-9-enoylglycerol + Diphosphate  (cytosol)
   Genes: HMPREF9382_RS01160 or WP_002907967.1

61. Phosphatidylglycerol synthase (n-C16:1), EC 2.7.8.5
   CDP-1,2-dihexadec-9-enoylglycerol + Glycerol 3-phosphate => CMP + H+ + Phosphatidylglycerophosphate (dihexadec-9-enoyl, n-C16:1)  (cytosol)
   Genes: HMPREF9382_RS02670 or WP_002907613.1

62. phosphatidylglycerol phosphate phosphatase (n-C16:1), EC 3.1.3.27
   H2O + Phosphatidylglycerophosphate (dihexadec-9-enoyl, n-C16:1) => Phosphatidylglycerol (dihexadec-9-enoyl, n-C16:1) + phosphate  (cytosol)
   Genes: HMPREF9382_RS06125

63. Phosphatidylserine syntase (n-C16:1), EC 2.7.8.8
   CDP-1,2-dihexadec-9-enoylglycerol + L-serine => CMP + H+ + phosphatidylserine (dihexadec-9-enoyl, n-C16:1)  (cytosol)
   Genes: HMPREF9382_RS07135

64. Phosphatidylserine decarboxylase (n-C16:1), EC 4.1.1.65
   H+ + phosphatidylserine (dihexadec-9-enoyl, n-C16:1) => CO2 + phosphatidylethanolamine (dihexadec-9enoyl, n-C16:1)  (cytosol)
   Genes: WP_002906719.1 or HMPREF9382_RS07140

65. Lysophospholipase L1 (2-acylglycerophosphotidate, n-C16:1), EC 3.1.1.5
   1-hexadec-9-enoyl-sn-glycerol 3-phosphate + H2O => Glycerol 3-phosphate + H+ + Hexadecenoate (n-C16:1)  (cytosol)
   Genes: HMPREF9382_RS01075

66. glycerol-3-phosphate acyltransferase (C18:0), EC 2.3.1.15
   Glycerol 3-phosphate + Octadecanoyl-ACP (n-C18:0ACP) => 1-octadecanoyl-sn-glycerol 3-phosphate + acyl carrier protein  (cytosol)
   Genes: WP_002906497.1 or (HMPREF9382_RS08125 and HMPREF9382_RS02445)

67. stearoyl-1-acylglycerol-3-phosphate O-acyltransferase, EC 2.3.1.51
   1-octadecanoyl-sn-glycerol 3-phosphate + Stearoyl-CoA (n-C18:0CoA) => CoA + 1,2-dioctadecanoyl-sn-glycerol 3-phosphate  (cytosol)
   Genes: HMPREF9382_RS05775 or WP_002907001.1

68. CDP-diacylglycerol synthetase (n-C18:0), EC 2.7.7.41
   CTP + H+ + 1,2-dioctadecanoyl-sn-glycerol 3-phosphate => CDP-1,2-dioctadecanoylglycerol + Diphosphate  (cytosol)
   Genes: WP_002907967.1 or HMPREF9382_RS01160

69. Phosphatidylglycerol synthase (n-C18:0), EC 2.7.8.5
   CDP-1,2-dioctadecanoylglycerol + Glycerol 3-phosphate => CMP + H+ + Phosphatidylglycerophosphate (dioctadecanoyl, n-C18:0)  (cytosol)
   Genes: WP_002907613.1 or HMPREF9382_RS02670

70. phosphatidylglycerol phosphate phosphatase (n-C18:0), EC 3.1.3.27
   H2O + Phosphatidylglycerophosphate (dioctadecanoyl, n-C18:0) => Phosphatidylglycerol (dioctadecanoyl, n-C18:0) + phosphate  (cytosol)
   Genes: HMPREF9382_RS06125

71. Phosphatidylserine syntase (n-C18:0), EC 2.7.8.8
   CDP-1,2-dioctadecanoylglycerol + L-serine => CMP + H+ + phosphatidylserine (dioctadecanoyl, n-C18:0)  (cytosol)
   Genes: HMPREF9382_RS07135

72. Phosphatidylserine decarboxylase (n-C18:0), EC 4.1.1.65
   H+ + phosphatidylserine (dioctadecanoyl, n-C18:0) => CO2 + phosphatidylethanolamine (dioctadecanoyl, n-C18:0)  (cytosol)
   Genes: HMPREF9382_RS07140 or WP_002906719.1

73. Phosphatidate phosphatase (n-C18:0), EC 3.1.3.4
   H2O + 1,2-dioctadecanoyl-sn-glycerol 3-phosphate => 1,2-Diacyl-sn-glycerol (dioctadecanoyl, n-C18:0) + phosphate  (cytosol)

74. diacylglycerol kinase (n-C18:0), EC 2.7.1.107
   1,2-Diacyl-sn-glycerol (dioctadecanoyl, n-C18:0) + ATP => ADP + H+ + 1,2-dioctadecanoyl-sn-glycerol 3-phosphate  (cytosol)
   Genes: WP_002906169.1 or WP_002906944.1 or HMPREF9382_RS10060 or DQM63_RS01570 [WP_000301974.1]

75. 1-octadecanoyl-sn-glycerol 3-phosphate O-acyltransferase (n-C18:0), EC 2.3.1.51
   1-octadecanoyl-sn-glycerol 3-phosphate + Octadecanoyl-ACP (n-C18:0ACP) => acyl carrier protein + 1,2-dioctadecanoyl-sn-glycerol 3-phosphate  (cytosol)
   Genes: HMPREF9382_RS05775 or WP_002907001.1

76. Lysophospholipase L1 (2-acylglycerophosphotidate, n-C18:0), EC 3.1.1.5
   1-octadecanoyl-sn-glycerol 3-phosphate + H2O => Glycerol 3-phosphate + H+ + octadecanoate (n-C18:0)  (cytosol)
   Genes: HMPREF9382_RS01075

77. glycerol-3-phosphate acyltransferase (C18:1), EC 2.3.1.15
   Glycerol 3-phosphate + cis-octadec-11-enoyl-[acyl-carrier protein] (n-C18:1) => 1-octadec-11-enoyl-sn-glycerol 3-phosphate + acyl carrier protein  (cytosol)
   Genes: WP_002906497.1 or (HMPREF9382_RS02445 and HMPREF9382_RS08125)

78. 1-octadec-7-enoyl-sn-glycerol 3-phosphate O-acyltransferase (n-C18:1), EC 2.3.1.51
   1-octadec-11-enoyl-sn-glycerol 3-phosphate + cis-octadec-11-enoyl-[acyl-carrier protein] (n-C18:1) => acyl carrier protein + 1,2-dioctadec-11-enoyl-sn-glycerol 3-phosphate  (cytosol)
   Genes: HMPREF9382_RS05775 or WP_002907001.1

79. CDP-diacylglycerol synthetase (n-C18:1), EC 2.7.7.41
   CTP + H+ + 1,2-dioctadec-11-enoyl-sn-glycerol 3-phosphate => CDP-1,2-dioctadec-11-enoylglycerol + Diphosphate  (cytosol)
   Genes: HMPREF9382_RS01160 or WP_002907967.1

80. Phosphatidylglycerol synthase (n-C18:1), EC 2.7.8.5
   CDP-1,2-dioctadec-11-enoylglycerol + Glycerol 3-phosphate => CMP + H+ + Phosphatidylglycerophosphate (dioctadec-11-enoyl, n-C18:1)  (cytosol)
   Genes: HMPREF9382_RS02670 or WP_002907613.1

81. phosphatidylglycerol phosphate phosphatase (n-C18:1), EC 3.1.3.27
   H2O + Phosphatidylglycerophosphate (dioctadec-11-enoyl, n-C18:1) => Phosphatidylglycerol (dioctadec-11-enoyl, n-C18:1) + phosphate  (cytosol)
   Genes: HMPREF9382_RS06125

82. Phosphatidylserine syntase (n-C18:1), EC 2.7.8.8
   CDP-1,2-dioctadec-11-enoylglycerol + L-serine => CMP + H+ + phosphatidylserine (dioctadec-11-enoyl, n-C18:1)  (cytosol)
   Genes: HMPREF9382_RS07135

83. Phosphatidylserine decarboxylase (n-C18:1), EC 4.1.1.65
   H+ + phosphatidylserine (dioctadec-11-enoyl, n-C18:1) => CO2 + phosphatidylethanolamine (dioctadec-11-enoyl, n-C18:1)  (cytosol)
   Genes: WP_002906719.1 or HMPREF9382_RS07140

84. Lysophospholipase L1 (2-acylglycerophosphotidate, n-C18:1), EC 3.1.1.5
   1-octadec-11-enoyl-sn-glycerol 3-phosphate + H2O => Glycerol 3-phosphate + H+ + octadecenoate (n-C18:1)  (cytosol)
   Genes: HMPREF9382_RS01075

85. anteisopentadecanoyl-glycerol-3-phosphate O-acyltransferase, EC 2.3.1.15
   fa4coa,Anteiso-C15:0 CoA Anteisopentadecanoyl-CoA + Glycerol 3-phosphate + H+ => 1-anteisopentadecanoyl-sn-glycerol 3-phosphate (12-methyl-tetradecanoyl, anteiso-C15) + CoA  (cytosol)
   Genes: WP_002906497.1 or (HMPREF9382_RS02445 and HMPREF9382_RS08125)

86. anteisopentadecanoyl-1-acylglycerol-3-phosphate O-acyltransferase, EC 2.3.1.51
   1-anteisopentadecanoyl-sn-glycerol 3-phosphate (12-methyl-tetradecanoyl, anteiso-C15) + fa4coa,Anteiso-C15:0 CoA Anteisopentadecanoyl-CoA => CoA + H+ + 1,2-dianteisopentadecanoyl-sn-glycerol 3-phosphate (12-methyl-tetradecanoyl, anteiso-C15)  (cytosol)
   Genes: HMPREF9382_RS05775 or WP_002907001.1

87. anteisopentadecanoyl-phosphatidate cytidylyltransferase, EC 2.7.7.41
   CTP + H+ + 1,2-dianteisopentadecanoyl-sn-glycerol 3-phosphate (12-methyl-tetradecanoyl, anteiso-C15) => CDP-1,2-dianteisopentadecanoylglycerol (12-methyl-tetradecanoyl, anteiso-C15) + Diphosphate  (cytosol)
   Genes: WP_002907967.1 or HMPREF9382_RS01160

88. anteisopentadecanoyl-CDPdiacylglycerolsn-glycerol-3-phosphate 3-phosphatidyltransferase, EC 2.7.8.5
   CDP-1,2-dianteisopentadecanoylglycerol (12-methyl-tetradecanoyl, anteiso-C15) + Glycerol 3-phosphate => CMP + H+ + Phosphatidylglycerophosphate (12-methyl-tetradecanoyl, anteiso-C15)  (cytosol)
   Genes: HMPREF9382_RS02670 or WP_002907613.1

89. anteisopentadecanoyl-Phosphatidylglycerophosphate phosphohydrolase, EC 3.1.3.27
   H2O + Phosphatidylglycerophosphate (12-methyl-tetradecanoyl, anteiso-C15) => Phosphatidylglycerol (12-methyl-tetradecanoyl, anteiso-C15) + phosphate  (cytosol)
   Genes: HMPREF9382_RS06125

90. anteisopentadecanoyl-CDPdiacylglycerol-serine O-phosphatidyltransferase, EC 2.7.8.8
   CDP-1,2-dianteisopentadecanoylglycerol (12-methyl-tetradecanoyl, anteiso-C15) + L-serine => CMP + H+ + Phosphatidylserine (12-methyl-tetradecanoyl, anteiso-C15)  (cytosol)
   Genes: HMPREF9382_RS07135

91. anteisopentadecanoyl-phosphatidylserine decarboxylase, EC 4.1.1.65
   H+ + Phosphatidylserine (12-methyl-tetradecanoyl, anteiso-C15) => CO2 + Phosphatidylethanolamine (12-methyl-tetradecanoyl, anteiso-C15)  (cytosol)
   Genes: WP_002906719.1 or HMPREF9382_RS07140

92. anteisoheptadecanoyl-glycerol-3-phosphate O-acyltransferase, EC 2.3.1.15
   fa12coa,Anteiso-C17:0 CoA Anteisoheptadecanoyl-CoA + Glycerol 3-phosphate => 1-anteisoheptadecanoyl-sn-glycerol 3-phosphate (14-methyl-hexadecanoyl, anteiso-C17) + CoA  (cytosol)
   Genes: WP_002906497.1 or (HMPREF9382_RS02445 and HMPREF9382_RS08125)

93. anteisoheptadecanoyl-1-acylglycerol-3-phosphate O-acyltransferase, EC 2.3.1.51
   1-anteisoheptadecanoyl-sn-glycerol 3-phosphate (14-methyl-hexadecanoyl, anteiso-C17) + fa12coa,Anteiso-C17:0 CoA Anteisoheptadecanoyl-CoA => CoA + 1,2-dianteisoheptadecanoyl-sn-glycerol 3-phosphate (14-methyl-hexadecanoyl, anteiso-C17)  (cytosol)
   Genes: WP_002907001.1 or HMPREF9382_RS05775

94. anteisoheptadecanoyl-phosphatidate cytidylyltransferase, EC 2.7.7.41
   CTP + H+ + 1,2-dianteisoheptadecanoyl-sn-glycerol 3-phosphate (14-methyl-hexadecanoyl, anteiso-C17) => CDP-1,2-dianteisoheptadecanoylglycerol (14-methyl-hexadecanoyl, anteiso-C17) + Diphosphate  (cytosol)
   Genes: WP_002907967.1 or HMPREF9382_RS01160

95. anteisoheptadecanoyl-CDPdiacylglycerolsn-glycerol-3-phosphate 3-phosphatidyltransferase, EC 2.7.8.5
   CDP-1,2-dianteisoheptadecanoylglycerol (14-methyl-hexadecanoyl, anteiso-C17) + Glycerol 3-phosphate => CMP + H+ + Phosphatidylglycerophosphate (14-methyl-hexadecanoyl, anteiso-C17)  (cytosol)
   Genes: WP_002907613.1 or HMPREF9382_RS02670

96. anteisoheptadecanoyl-Phosphatidylglycerophosphate phosphohydrolase, EC 3.1.3.27
   H2O + Phosphatidylglycerophosphate (14-methyl-hexadecanoyl, anteiso-C17) => Phosphatidylglycerol (14-methyl-hexadecanoyl, anteiso-C17) + phosphate  (cytosol)
   Genes: HMPREF9382_RS06125

97. anteisoheptadecanoyl-CDPdiacylglycerol-serine O-phosphatidyltransferase, EC 2.7.8.8
   CDP-1,2-dianteisoheptadecanoylglycerol (14-methyl-hexadecanoyl, anteiso-C17) + L-serine => CMP + H+ + Phosphatidylserine (14-methyl-hexadecanoyl, anteiso-C17)  (cytosol)
   Genes: HMPREF9382_RS07135

98. anteisoheptadecanoyl-phosphatidylserine decarboxylase, EC 4.1.1.65
   H+ + Phosphatidylserine (14-methyl-hexadecanoyl, anteiso-C17) => CO2 + Phosphatidylethanolamine (14-methyl-hexadecanoyl, anteiso-C17)  (cytosol)
   Genes: HMPREF9382_RS07140 or WP_002906719.1

99. anteisoheptadecanoyl-phosphatidic acid phosphatase, EC 3.1.3.4
   H2O + 1,2-dianteisoheptadecanoyl-sn-glycerol 3-phosphate (14-methyl-hexadecanoyl, anteiso-C17) => 1,2-Dianteisoheptadecanoyl-sn-glycerol + phosphate  (cytosol)

100. anteisoheptadecanoyl-UDP-glucosyltransferase (monoglucosyl)
   1,2-Dianteisoheptadecanoyl-sn-glycerol + UDPglucose <=> H+ + Monoglucosyl-1,2 dianteisoheptadecanoylglycerol + UDP  (cytosol)